Path2Models BMID000000140473: Reactions with no subsystem (part 2 of 6)
Organism: Alicycliphilus denitrificans (strain JCM 14587 / BC)
745 reactions and 711 genes.

- 2 H2O + CTP(3-) <=> H(+) + 2 H(+) + CMP + 2 phosphate in the intracellular. MNXR9881_i (EC 3.6.1.5), no gene assigned.
- H(+) + diphosphate(3-) + Mo(VI)-molybdopterin cytosine dinucleotide <=> H(+) + MoO2-molybdopterin cofactor + CTP(3-) in the intracellular. MNXR63933_i (EC 2.7.7.76), encoded by MetaCyc_GHGY_2010_MONOMER.
- H(+) + MoO2-molybdopterin cofactor + GTP <=> diphosphate(3-) + Mo(VI)-molybdopterin guanine dinucleotide in the intracellular. MNXR63860_i (EC 2.7.7.77), encoded by MetaCyc_GHGY_4582_MONOMER or MetaCyc_GHGY_1767_MONOMER or MetaCyc_GHGY_3317_MONOMER.
- diphosphate(3-) + AMP + oleoyl-CoA(4-) <=> CoA + ATP + oleate in the intracellular. MNXR2010_i (EC 6.2.1.3), encoded by MetaCyc_GHGY_773_MONOMER.
- H2O + an all-trans-retinyl ester <=> oleate + all-trans-retinol in the intracellular. MNXR22237_i (EC 3.1.1.1), encoded by MetaCyc_GHGY_2067_MONOMER.
- diphosphate(3-) + AMP + acyl-CoA <=> CoA + ATP + oleate in the intracellular. MNXR22988_i (EC 6.2.1.3), encoded by MetaCyc_GHGY_773_MONOMER.
- diphosphate(3-) + AMP + α-linolenoyl-CoA <=> CoA + ATP + alpha-linolenate in the intracellular. MNXR55347_i (EC 6.2.1.3), encoded by MetaCyc_GHGY_773_MONOMER.
- diphosphate(3-) + AMP + a 2,3,4-saturated fatty acyl CoA <=> CoA + ATP + a 2,3,4-saturated fatty acid in the intracellular. MNXR61858_i (EC 6.2.1.3), encoded by MetaCyc_GHGY_773_MONOMER.
- H2O + fatty aldehyde + NAD(+) <=> 2 H(+) + NADH(2-) + a 2,3,4-saturated fatty acid in the intracellular. MNXR64144_i (EC 1.2.1.-), no gene assigned.
- H2O + a 2,3,4-saturated fatty acyl CoA <=> H(+) + CoA + a 2,3,4-saturated fatty acid in the intracellular. MNXR64197_i (EC 3.1.2.2), encoded by MetaCyc_GHGY_1388_MONOMER.
- H(+) + NADH(2-) + ketone <=> a secondary alcohol + NAD(+) in the intracellular. Secondary_alcohol:NAD+ oxidoreductase (EC 1.1.1.1, 1.1.1.-), encoded by MetaCyc_GHGY_171_MONOMER or MetaCyc_GHGY_1136_MONOMER or MetaCyc_GHGY_1176_MONOMER or MetaCyc_GHGY_1918_MONOMER or MetaCyc_GHGY_2357_MONOMER or MetaCyc_GHGY_2959_MONOMER or MetaCyc_GHGY_4008_MONOMER or MetaCyc_GHGY_4267_MONOMER.
- H(+) + NADH(2-) + isobutyraldehyde <=> isobutanol + NAD(+) in the intracellular. MNXR22890_i (EC 1.1.1.1), encoded by MetaCyc_GHGY_171_MONOMER or MetaCyc_GHGY_1136_MONOMER or MetaCyc_GHGY_1176_MONOMER or MetaCyc_GHGY_1918_MONOMER or MetaCyc_GHGY_2357_MONOMER or MetaCyc_GHGY_2959_MONOMER or MetaCyc_GHGY_4267_MONOMER.
- H(+) + NADH(2-) + a [glycine-cleavage complex H protein] N6-lipoyl-L-lysine <=> a [glycine-cleavage complex H protein] N6-dihydrolipoyl-L-lysine + NAD(+) in the intracellular. MNXR23378_i (EC 1.8.1.4), encoded by MetaCyc_GHGY_637_MONOMER or MetaCyc_GHGY_2262_MONOMER or MetaCyc_GHGY_2440_MONOMER or MetaCyc_GHGY_2706_MONOMER.
- a [glycine-cleavage complex H protein] N6-aminomethyldihydrolipoyl-L-lysine + (6S)-5,6,7,8-tetrahydrofolate <=> a [glycine-cleavage complex H protein] N6-dihydrolipoyl-L-lysine + NH4(+) + (6R)-5,10-methylenetetrahydrofolate in the intracellular. MNXR20390_i (EC 2.1.2.10), encoded by MetaCyc_GHGY_2381_MONOMER.
- (6R)-5,10-methylenetetrahydrofolate + H2O <=> formaldehyde + (6S)-5,6,7,8-tetrahydrofolate in the intracellular. R09093, no gene assigned.
- H2O + an oxidized electron-transfer flavoprotein + sarcosine <=> a reduced electron-transfer flavoprotein + glycine + formaldehyde in the intracellular. MNXR24757_i (EC 1.5.8.3), no gene assigned.
- an oxidized electron-transfer flavoprotein + isovaleryl-CoA <=> a reduced electron-transfer flavoprotein + 3-methylcrotonyl-CoA in the intracellular. MNXR63858_i (EC 1.3.8.4), encoded by MetaCyc_GHGY_3447_MONOMER.
- an oxidized electron-transfer flavoprotein + 2-methylbutanoyl-CoA <=> a reduced electron-transfer flavoprotein + 2-methylbut-2-enoyl-CoA in the intracellular. MNXR36760_i (EC 1.3.8.5), no gene assigned.
- H2O + 2-methylbut-2-enoyl-CoA <=> 2-methyl-3-hydroxybutyryl-CoA in the intracellular. MNXR64201_i (EC 4.2.1.17), encoded by MetaCyc_GHGY_6_MONOMER or MetaCyc_GHGY_27_MONOMER or MetaCyc_GHGY_94_MONOMER or MetaCyc_GHGY_166_MONOMER or MetaCyc_GHGY_191_MONOMER or MetaCyc_GHGY_686_MONOMER or MetaCyc_GHGY_1315_MONOMER or MetaCyc_GHGY_1804_MONOMER or MetaCyc_GHGY_1975_MONOMER or MetaCyc_GHGY_2355_MONOMER or MetaCyc_GHGY_2396_MONOMER or MetaCyc_GHGY_2442_MONOMER or MetaCyc_GHGY_2921_MONOMER or MetaCyc_GHGY_2928_MONOMER or MetaCyc_GHGY_2952_MONOMER or MetaCyc_GHGY_2992_MONOMER or MetaCyc_GHGY_3017_MONOMER or MetaCyc_GHGY_3334_MONOMER or MetaCyc_GHGY_3339_MONOMER or MetaCyc_GHGY_3346_MONOMER or MetaCyc_GHGY_3384_MONOMER or MetaCyc_GHGY_3577_MONOMER or MetaCyc_GHGY_3705_MONOMER or MetaCyc_GHGY_3813_MONOMER or MetaCyc_GHGY_3853_MONOMER or MetaCyc_GHGY_3973_MONOMER or MetaCyc_GHGY_4226_MONOMER.
- H(+) + NADH(2-) + 2-methylacetoacetyl-CoA(4-) <=> 2-methyl-3-hydroxybutyryl-CoA + NAD(+) in the intracellular. MNXR61443_i (EC 1.1.1.178), encoded by MetaCyc_GHGY_1539_MONOMER.
- H2O + NAD(+) + phosphonoacetaldehyde <=> 2 H(+) + NADH(2-) + hydrogen phosphonatoacetate(2-) in the intracellular. MNXR22195_i (EC 1.2.1.-), encoded by MetaCyc_GHGY_4285_MONOMER.
- NADH(2-) + 3-ammonio-2-oxopropyl phosphate(1-) + CO(2) <=> 4-(phosphonooxy)-L-threonine + NAD(+) in the intracellular. 4-(phosphonooxy)threonine:NAD oxidoreductase (EC 1.1.1.262), encoded by MetaCyc_GHGY_907_MONOMER.
- H2O + fatty aldehyde + NAD(+) <=> 2 H(+) + NADH(2-) + a straight chain 2,3,4-saturated fatty acid in the intracellular. MNXR64148_i (EC 1.2.1.-), no gene assigned.
- diphosphate(3-) + AMP + a straight chain 2,3,4-saturated fatty acyl CoA <=> CoA + ATP + a straight chain 2,3,4-saturated fatty acid in the intracellular. MNXR64149_i (EC 6.2.1.-), encoded by MetaCyc_GHGY_773_MONOMER.
- H(+) + NADH(2-) + (5-hydroxyindol-3-yl)acetaldehyde <=> NAD(+) + 5-hydroxytryptophol in the intracellular. MNXR21032_i (EC 1.1.1.1), encoded by MetaCyc_GHGY_171_MONOMER or MetaCyc_GHGY_1136_MONOMER or MetaCyc_GHGY_1176_MONOMER or MetaCyc_GHGY_1918_MONOMER or MetaCyc_GHGY_2357_MONOMER or MetaCyc_GHGY_2959_MONOMER or MetaCyc_GHGY_4267_MONOMER.
- H2O + octanal + NAD(+) <=> 2 H(+) + NADH(2-) + octanoate in the intracellular. MNXR20704_i (EC 1.2.1.3), encoded by MetaCyc_GHGY_272_MONOMER or MetaCyc_GHGY_356_MONOMER or MetaCyc_GHGY_1121_MONOMER or MetaCyc_GHGY_1771_MONOMER or MetaCyc_GHGY_2609_MONOMER or MetaCyc_GHGY_2953_MONOMER or MetaCyc_GHGY_2954_MONOMER or MetaCyc_GHGY_2958_MONOMER or MetaCyc_GHGY_2988_MONOMER or MetaCyc_GHGY_3168_MONOMER or MetaCyc_GHGY_3307_MONOMER or MetaCyc_GHGY_4178_MONOMER.
- H(+) + NADH(2-) + a trans hexadecenoyl-[acp] <=> a palmitoyl-[acp] + NAD(+) in the intracellular. MNXR23954_i (EC 1.3.1.9), no gene assigned.
- H2O + a palmitoyl-[acp] <=> H(+) + palmitate + holo-[acyl-carrier protein] in the intracellular. MNXR37887_i (EC 3.1.2.14), no gene assigned.
- a 3-oxo-petroslinoyl-[acp] + CO(2) + holo-[acyl-carrier protein] <=> a Δ4-hexadecenoyl-[acp] + a malonyl-[acp] in the intracellular. MNXR37790_i, no gene assigned.
- CO(2) + a 3-oxo-myristoyl-[acp] + holo-[acyl-carrier protein] <=> a dodecanoyl-[acp] + a malonyl-[acp] in the intracellular. MNXR37884_i (EC 2.3.1.41), no gene assigned.
- a cis-delta17-C36:1-[acp] + a malonyl-[acp] <=> a cis-delta19-3-oxo-C38:1-[acp] + CO(2) + holo-[acyl-carrier protein] in the intracellular. MNXR64009_i (EC 2.3.1.41), encoded by MetaCyc_GHGY_3235_MONOMER.
- H(+) + a cis-delta19-3-oxo-C38:1-[acp] + NADPH <=> a cis-delta19-3-hydroxyC38:1-[acp] + NADP(+) in the intracellular. MNXR64012_i (EC 1.1.1.100), encoded by MetaCyc_GHGY_3233_MONOMER.
- H(+) + a 3-oxo-cis-Δ9-hexadecenoyl-[acp] + NADPH <=> a 3R-hydroxy cis Δ9-hexadecenoyl-[acp] + NADP(+) in the intracellular. MNXR20969_i (EC 1.1.1.100), encoded by MetaCyc_GHGY_3233_MONOMER.
- a 3R-hydroxy cis Δ9-hexadecenoyl-[acp] <=> a trans-Δ3-cis-Δ9-hexadecenoyl-[acp] + H2O in the intracellular. MNXR20970_i (EC 4.2.1.59), no gene assigned.
- H(+) + a trans-Δ3-cis-Δ9-hexadecenoyl-[acp] + NADPH <=> NADP(+) + a palmitoleoyl-[acp] in the intracellular. MNXR20971_i (EC 1.3.1.10), no gene assigned.
- (KDO)2-(palmitoleoyl)-lipid IVA + holo-[acyl-carrier protein] <=> a palmitoleoyl-[acp] + (KDO)2-lipid IVA in the intracellular. MNXR37224_i (EC 2.3.1.-), no gene assigned.
- H2O + a palmitoleoyl-[acp] <=> H(+) + holo-[acyl-carrier protein] + palmitoleate in the intracellular. MNXR37888_i (EC 3.1.2.14), no gene assigned.
- CO(2) + a 3-oxo-octanoyl-[acp] + holo-[acyl-carrier protein] <=> a malonyl-[acp] + a hexanoyl-[acp] in the intracellular. MNXR37881_i (EC 2.3.1.41), no gene assigned.
- a cis-delta11-3-oxo-C30:1-[acp] + CO(2) + holo-[acyl-carrier protein] <=> a cis-delta9-C28:1-[acp] + a malonyl-[acp] in the intracellular. MNXR64020_i (EC 2.3.1.41), encoded by MetaCyc_GHGY_3235_MONOMER.
- CoA + CO(2) + a 3-oxo-behenoyl-[acp] <=> icosanoyl-CoA(4-) + a malonyl-[acp] in the intracellular. MNXR24531_i (EC 2.3.1.41), encoded by MetaCyc_GHGY_626_MONOMER or MetaCyc_GHGY_3231_MONOMER or MetaCyc_GHGY_3235_MONOMER.
- H(+) + holo-[acyl-carrier protein] + malonyl-CoA <=> CoA + a malonyl-[acp] in the intracellular. MNXR62017_i (EC 2.3.1.39), encoded by MetaCyc_GHGY_3234_MONOMER.
- CO(2) + a 3-oxo-decanoyl-[acp] + holo-[acyl-carrier protein] <=> an octanoyl-[acp] + a malonyl-[acp] in the intracellular. MNXR37882_i (EC 2.3.1.41), no gene assigned.
- H(+) + an octanoyl-[acp] + malonyl-CoA <=> CoA + CO(2) + a 3-oxo-decanoyl-[acp] in the intracellular. MNXR63794_i (EC 2.3.1.41), encoded by MetaCyc_GHGY_626_MONOMER or MetaCyc_GHGY_3235_MONOMER.
- 3 H(+) + AMP + acetoacetate + 2 phosphate <=> CO(2) + 2 H2O + ATP + acetone in the intracellular. acetone:carbon-dioxide ligase (AMP-forming) (EC 6.4.1.6), encoded by MetaCyc_GHGY_1521_MONOMER.
- CO(2) + phosphoenolpyruvate + IDP <=> ITP(3-) + oxaloacetate in the intracellular. MNXR62608_i (EC 4.1.1.32), encoded by MetaCyc_GHGY_112_MONOMER.
- citrate <=> acetate + oxaloacetate in the intracellular. citrate oxaloacetate-lyase (forming acetate from the pro-S carboxymethyl group of citrate) (EC 4.1.3.6), encoded by Alide_0157 or Alide_0523 or Alide_0529 or Alide_2925 or Alide_2984 or Alide_3391 or Alide_3742 or Alide_1605 or Alide_1956.
- H(+) + thioredoxin + trioxidosulfanidosulfate(1-) + O-acetyl-L-serine zwitterion <=> thioredoxin disulfide + acetate + L-cysteine zwitterion + HSO(3)(-) in the intracellular. O3-acetyl-L-serine:thiosulfate 2-amino-2-carboxyethyltransferase (reducing, L-cysteine-forming) (EC 2.5.1.47, 2.5.1.49, 4.2.99.8), encoded by Alide_1351 or Alide_1413 or Alide_2824 or Alide_3737 or Alide_1925 or Alide_2606.
- H(+) + acetate + L-methionine zwitterion <=> methanethiol + O-acetyl-L-homoserine zwitterion in the intracellular. O-acetyl-L-homoserine:methanethiol 3-amino-3-carboxypropyltransferase (EC 2.5.1.49, 4.2.99.10), encoded by MetaCyc_GHGY_1953_MONOMER.
- 1-methylthio-xylulose 5-phosphate: C6H11O7PS + 2 H(+) <=> 1-deoxy-D-xylulose 5-phosphate(2-) + methanethiol in the intracellular. RXN-14007, no gene assigned.
- 4-methyl-5-(2-phosphonatooxyethyl)thiazole(2-) <=> C15815 + 1-deoxy-D-xylulose 5-phosphate(2-) + L-tyrosine zwitterion in the intracellular. R07464, encoded by Alide_1783.
- 2-iminoacetate + C15815 + L-tyrosine zwitterion <=> 4-methyl-5-(2-phosphonatooxyethyl)thiazole(2-) in the intracellular. R07465, encoded by Alide_1783.
- 2-iminoacetate + 1-deoxy-D-xylulose 5-phosphate(2-) + a thiocarboxy-adenylated-[ThiS-Protein] <=> a ThiS sulfur-carrier protein + 2 H2O + (R,Z)- 2-(2-carboxy-4-methylthiazol-5(2H)-ylidene)ethyl phosphate in the intracellular. MNXR24802_i (EC 2.8.1.10), no gene assigned.
- diphosphate(3-) + a carboxy-adenylated-[ThiS sulfur-carrier protein] <=> a ThiS sulfur-carrier protein + ATP in the intracellular. MNXR24017_i (EC 2.7.7.73), no gene assigned.
- 2 H(+) + 2-Methyl-4-amino-5-hydroxymethylpyrimidine diphosphate + (R,Z)- 2-(2-carboxy-4-methylthiazol-5(2H)-ylidene)ethyl phosphate <=> diphosphate(3-) + CO(2) + thiamine(1+) monophosphate(2-) in the intracellular. MNXR62641_i (EC 2.5.1.3), encoded by MetaCyc_GHGY_1807_MONOMER.
- H(+) + a 2-oxocarboxylate <=> CO(2) + aldehyde in the intracellular. 2-oxo-acid carboxy-lyase (aldehyde-forming) (EC 4.1.1.1), encoded by MetaCyc_GHGY_3517_MONOMER.
- H2O + aldehyde + NADP(+) <=> 2 H(+) + NADPH + fatty acid anion in the intracellular. aldehyde:NADP+ oxidoreductase (EC 1.2.1.4, 1.2.1.5), encoded by MetaCyc_GHGY_272_MONOMER or MetaCyc_GHGY_356_MONOMER or MetaCyc_GHGY_1121_MONOMER or MetaCyc_GHGY_1771_MONOMER or MetaCyc_GHGY_2609_MONOMER or MetaCyc_GHGY_2953_MONOMER or MetaCyc_GHGY_2954_MONOMER or MetaCyc_GHGY_2958_MONOMER or MetaCyc_GHGY_2988_MONOMER or MetaCyc_GHGY_3168_MONOMER or MetaCyc_GHGY_3307_MONOMER or MetaCyc_GHGY_4178_MONOMER.
- H2O + monocarboxylic acid amide <=> H(+) + NH4(+) + fatty acid anion in the intracellular. Monocarboxylic acid amide amidohydrolase (EC 3.5.1.4), encoded by MetaCyc_GHGY_295_MONOMER or MetaCyc_GHGY_981_MONOMER or MetaCyc_GHGY_1478_MONOMER or MetaCyc_GHGY_2071_MONOMER or MetaCyc_GHGY_3288_MONOMER.
- H(+) + fatty acid anion + a primary alcohol <=> carboxylic ester + H2O in the intracellular. Carboxylic-ester hydrolase (EC 3.1.1.1), encoded by MetaCyc_GHGY_2067_MONOMER.
- H(+) + fatty acid anion + phosphate <=> acyl monophosphate + H2O in the intracellular. Acyl phosphate phosphohydrolase (EC 3.6.1.7), encoded by MetaCyc_GHGY_13_MONOMER.
- H2O + aldehyde + dioxygen <=> H(+) + hydrogen peroxide + fatty acid anion in the intracellular. Aldehyde:oxygen oxidoreductase (EC 1.2.3.1), encoded by MetaCyc_GHGY_2004_MONOMER.
- 7 H(+) + nitrite + 6 a reduced c-type cytochrome <=> NH4(+) + 2 H2O + 6 ferricytochrome c in the intracellular. MNXR61471_i (EC 1.7.2.2), no gene assigned.
- (S)-lactate + 2 ferricytochrome c <=> 2 a reduced c-type cytochrome + pyruvate in the intracellular. MNXR61999_i (EC 1.1.2.3), encoded by MetaCyc_GHGY_2623_MONOMER or MetaCyc_GHGY_3256_MONOMER.
- 3 H(+) + a reduced c-type cytochrome + nitric oxide <=> ferricytochrome c + hydroxylamine in the intracellular. MNXR63083_i (EC 1.7.2.-), no gene assigned.
- H2O + nitric oxide + ferricytochrome c <=> 2 H(+) + nitrite + a reduced c-type cytochrome in the intracellular. MNXR62051_i (EC 1.7.2.1), no gene assigned.
- H2O + 2 ferricytochrome c + hydroxylamine <=> 5 H(+) + nitrite + 2 a reduced c-type cytochrome in the intracellular. MNXR61976_i (EC 1.7.2.-), no gene assigned.
- 2 H2O + 4 ferricytochrome c <=> 4 a reduced c-type cytochrome + dioxygen in the intracellular. MNXR61914_i (EC 1.9.3.1), encoded by MetaCyc_GHGY_2854_MONOMER or MetaCyc_GHGY_3376_MONOMER or MetaCyc_GHGY_3378_MONOMER or MetaCyc_GHGY_3533_MONOMER or MetaCyc_GHGY_3535_MONOMER or MetaCyc_GHGY_3539_MONOMER or MetaCyc_GHGY_3540_MONOMER or MetaCyc_GHGY_3661_MONOMER or MetaCyc_GHGY_3667_MONOMER or MetaCyc_GHGY_2025_MONOMER or MetaCyc_GHGY_2853_MONOMER or MetaCyc_GHGY_3379_MONOMER or MetaCyc_GHGY_3662_MONOMER.
- H2O + 2 ferricytochrome c + dinitrogen oxide <=> 2 H(+) + 2 a reduced c-type cytochrome + 2 nitric oxide in the intracellular. MNXR62050_i (EC 1.7.2.5), encoded by MetaCyc_GHGY_128_MONOMER.
- H2O + 2 ferricytochrome c + dinitrogen <=> 2 H(+) + 2 a reduced c-type cytochrome + dinitrogen oxide in the intracellular. MNXR62554_i (EC 1.7.2.4), encoded by MetaCyc_GHGY_3126_MONOMER.
- 2 a reduced c-type cytochrome + L-glutamine residue <=> an ubiquinol + 2 ferricytochrome c in the intracellular. MNXR61449_i (EC 1.10.2.2), encoded by MetaCyc_GHGY_909_MONOMER.
- ethanol + L-glutamine residue <=> an ubiquinol + acetaldehyde in the intracellular. MNXR62271_i (EC 1.1.5.5), encoded by MetaCyc_GHGY_171_MONOMER or MetaCyc_GHGY_1136_MONOMER or MetaCyc_GHGY_1176_MONOMER or MetaCyc_GHGY_1918_MONOMER or MetaCyc_GHGY_2357_MONOMER or MetaCyc_GHGY_2959_MONOMER or MetaCyc_GHGY_4267_MONOMER.
- H2O + cobalt-precorrin-5A <=> H(+) + cobalt-precorrin-5B + acetaldehyde in the intracellular. MNXR9226_i (EC 3.7.1.12), no gene assigned.
- 2 H(+) + S-adenosyl-L-homocysteine + cobalt-precorrin-6A <=> S-adenosyl-L-methionine + cobalt-precorrin-5B in the intracellular. MNXR9218_i (EC 2.1.1.195), no gene assigned.
- H(+) + S-adenosyl-L-homocysteine + ubiquinol-6 <=> S-adenosyl-L-methionine + 3-demethylubiquinol-6 in the intracellular. MNXR13760_i (EC 2.1.1.64), encoded by MetaCyc_GHGY_1884_MONOMER.
- S-adenosyl-L-homocysteine + cobalt-precorrin-5A <=> S-adenosyl-L-methionine + cobalt-precorrin-4 in the intracellular. MNXR37817_i (EC 2.1.1.133), no gene assigned.
- H(+) + S-adenosyl-L-methionine + cobalt-precorrin-3 <=> S-adenosyl-L-homocysteine + cobalt-precorrin-4 in the intracellular. MNXR37816_i (EC 2.1.1.131), encoded by MetaCyc_GHGY_492_MONOMER or MetaCyc_GHGY_3240_MONOMER.
- H(+) + S-adenosyl-L-homocysteine + 5'-deoxyadenosine + L-methionine zwitterion + an unsulfurated sulfur acceptor + 2-methylthio-N-6-isopentyl adenosine-37 tRNA <=> 2 S-adenosyl-L-methionine + N-6-isopentyl adenosine-37 tRNA + S-sulfanyl-[acceptor] in the intracellular. MNXR49860_i (EC 2.8.1.-), encoded by MetaCyc_GHGY_1990_MONOMER or MetaCyc_GHGY_3708_MONOMER.
- an L-cysteine desulfurase + S-sulfanyl-[acceptor] <=> an [L-cysteine desulfurase]-S-sulfanyl-L-cysteine + a sulfur acceptor in the intracellular. MNXR49618_i, encoded by MetaCyc_GHGY_2240_MONOMER.
- a carboxy-adenylated small subunit of molybdopterin synthase + an [L-cysteine desulfurase]-S-sulfanyl-L-cysteine <=> a thiocarboxylated small subunit of molybdopterin synthase + AMP + an L-cysteine desulfurase in the intracellular. MNXR22178_i (EC 2.8.1.11), no gene assigned.
- 2 a small subunit of molybdopterin synthase + molybdopterin(3-) <=> 2 a thiocarboxylated small subunit of molybdopterin synthase + precursor Z + H2O in the intracellular. MNXR63500_i (EC 2.8.1.12), encoded by MetaCyc_GHGY_3310_MONOMER.
- diphosphate(3-) + precursor Z <=> GTP in the intracellular. MNXR9544_i (EC 4.1.99.18), encoded by MetaCyc_GHGY_1768_MONOMER.
- AMP + an L-cysteine desulfurase + a thiocarboxy-adenylated-[ThiS-Protein] <=> an [L-cysteine desulfurase]-S-sulfanyl-L-cysteine + a carboxy-adenylated-[ThiS sulfur-carrier protein] in the intracellular. MNXR22265_i, no gene assigned.
- L-cysteine zwitterion + an L-cysteine desulfurase <=> L-alanine zwitterion + an [L-cysteine desulfurase]-S-sulfanyl-L-cysteine in the intracellular. MNXR24160_i (EC 2.8.1.7), encoded by MetaCyc_GHGY_2240_MONOMER.
- H(+) + L-cysteine zwitterion + a sulfur acceptor <=> L-alanine zwitterion + S-sulfanyl-[acceptor] in the intracellular. MNXR62633_i (EC 2.8.1.7), encoded by MetaCyc_GHGY_2240_MONOMER.
- H(+) + biotin + 2 5'-deoxyadenosine + 2 L-methionine zwitterion + an unsulfurated sulfur acceptor <=> dethiobiotin(1-) + 2 S-adenosyl-L-methionine + S-sulfanyl-[acceptor] in the intracellular. MNXR49040_i (EC 2.8.1.6), encoded by MetaCyc_GHGY_2326_MONOMER.
- S-adenosyl-L-methionine + an inactive ribonucleoside triphosphate reductase <=> an active ribonucleoside triphosphate reductase + 5'-deoxyadenosine + L-methionine zwitterion in the intracellular. MNXR20781_i (EC 1.97.1.-), encoded by MetaCyc_GHGY_123_MONOMER.
- 3 H(+) + 5'-deoxyadenosine + formate + L-methionine zwitterion + 4-amino-2-methyl-5-phosphonatomethylpyrimidine(2-) + carbon monoxide <=> S-adenosyl-L-methionine + 5-amino-1-(5-phosphonato-D-ribosyl)imidazol-3-ium in the intracellular. MNXR57577_i (EC 4.1.99.17), encoded by MetaCyc_GHGY_3745_MONOMER.
- H(+) + S-adenosyl-L-homocysteine + cobalt-precorrin-3 <=> S-adenosyl-L-methionine + cobalt-precorrin-2 in the intracellular. MNXR37815_i (EC 2.1.1.151), no gene assigned.
- 4 H(+) + cobalt-precorrin-2 <=> precorrin-2(7-) + Co(2+) in the intracellular. MNXR63613_i (EC 4.99.1.3), no gene assigned.
- S-adenosyl-L-homocysteine + precorrin-2(7-) <=> S-adenosyl-L-methionine + precorrin-1(8-) in the intracellular. MNXR6043_i (EC 2.1.1.107), no gene assigned.
- H(+) + S-adenosyl-L-homocysteine + precorrin-1(8-) <=> S-adenosyl-L-methionine + uroporphyrinogen III(8-) in the intracellular. S-adenosyl-L-methionine:uroporphyrinogen-III C-methyltransferase (EC 2.1.1.107), no gene assigned.
- 2 H(+) + an epoxyqueuosine34 in tRNA + adenine + L-methionine zwitterion <=> a 7-aminomethyl-7-deazaguanosine34 in tRNA + S-adenosyl-L-methionine in the intracellular. MNXR24120_i (EC 2.4.99.17), encoded by MetaCyc_GHGY_4044_MONOMER or MetaCyc_GHGY_4170_MONOMER.
- 7-ammoniomethyl-7-deazaguanine + a guanine34 in tRNA <=> a 7-aminomethyl-7-deazaguanosine34 in tRNA + guanine in the intracellular. MNXR63854_i (EC 2.4.2.29), encoded by MetaCyc_GHGY_3995_MONOMER.
- H(+) + queuine + a guanine34 in tRNA <=> guanine + queuosine at position 34 of a tRNA in the intracellular. MNXR62085_i (EC 2.4.2.29), encoded by MetaCyc_GHGY_3995_MONOMER.
- an epoxyqueuosine34 in tRNA <=> queuosine at position 34 of a tRNA in the intracellular. MNXR49556_i, no gene assigned.
- H(+) + S-adenosyl-L-homocysteine + ubiquinol-10 <=> S-adenosyl-L-methionine + 3-demethylubiquinol-10 in the intracellular. MNXR23725_i (EC 2.1.1.64), no gene assigned.
- H(+) + S-adenosyl-L-homocysteine + N1-methylguanine9 in tRNA <=> guanine9 in tRNA + S-adenosyl-L-methionine in the intracellular. MNXR57541_i (EC 2.1.1.221), encoded by MetaCyc_GHGY_1216_MONOMER.
- H(+) + S-adenosyl-L-homocysteine + N1-methylguanine37 in tRNA <=> guanine37 in tRNA + S-adenosyl-L-methionine in the intracellular. MNXR57540_i (EC 2.1.1.228), encoded by MetaCyc_GHGY_1216_MONOMER.
- H(+) + S-adenosyl-L-homocysteine + menaquinol-8 <=> S-adenosyl-L-methionine + 2-demethylmenaquinol-8 in the intracellular. MNXR710_i (EC 2.1.1.163), encoded by MetaCyc_GHGY_348_MONOMER or MetaCyc_GHGY_961_MONOMER or MetaCyc_GHGY_1002_MONOMER or MetaCyc_GHGY_1757_MONOMER or MetaCyc_GHGY_1758_MONOMER or MetaCyc_GHGY_1761_MONOMER or MetaCyc_GHGY_2268_MONOMER or MetaCyc_GHGY_3924_MONOMER or MetaCyc_GHGY_4001_MONOMER.
- H(+) + a 2'-O-methylguanosine18 in tRNA + S-adenosyl-L-homocysteine <=> S-adenosyl-L-methionine + a guanosine18 in tRNA in the intracellular. MNXR56999_i (EC 2.1.1.34), encoded by MetaCyc_GHGY_1494_MONOMER or MetaCyc_GHGY_3543_MONOMER.
- H(+) + S-adenosyl-L-homocysteine + tacrolimus (anhydrous) <=> 31-O-desmethylFK-506 + S-adenosyl-L-methionine in the intracellular. MNXR63742_i, encoded by MetaCyc_GHGY_87_MONOMER or MetaCyc_GHGY_2596_MONOMER.
- S-adenosyl-L-homocysteine + a methylated ribosomal protein L11 <=> S-adenosyl-L-methionine + a non-methylated ribosomal protein L11 in the intracellular. MNXR24277_i, encoded by MetaCyc_GHGY_3720_MONOMER.
- H(+) + S-adenosyl-L-homocysteine + a protein L-β-isoaspartate α-methyl ester <=> S-adenosyl-L-methionine + a [protein]-L-β-isoaspartate in the intracellular. MNXR19361_i (EC 2.1.1.77), encoded by MetaCyc_GHGY_1607_MONOMER or MetaCyc_GHGY_3095_MONOMER.
- trans-aconitate(3-) + S-adenosyl-L-methionine <=> S-adenosyl-L-homocysteine + (2E)-3-(methoxycarbonyl)pent-2-enedioate(2-) in the intracellular. S-adenosyl-L-methionine:(E)-prop-1-ene-1,2,3-tricarboxylate 2'-O-methyltransferase (EC 2.1.1.144), encoded by MetaCyc_GHGY_1994_MONOMER.
- H(+) + S-adenosyl-L-homocysteine + tRNA containing 5-methylaminomethyl-2-thiouridylate <=> S-adenosyl-L-methionine + a tRNA containing 5-aminomethyl-2-thiouridine in the intracellular. S-adenosyl-L-methionine:tRNA 5-methylaminomethyl-2-thiouridine methyltransferase (EC 2.1.1.61), encoded by MetaCyc_GHGY_4363_MONOMER.
- S-adenosyl-L-homocysteine + N7-methylguanine46 in tRNA <=> guanine46 in tRNA + S-adenosyl-L-methionine in the intracellular. MNXR24845_i (EC 2.1.1.33), encoded by MetaCyc_GHGY_2616_MONOMER.
- H(+) + S-adenosyl-L-homocysteine + ubiquinol-9 <=> S-adenosyl-L-methionine + 3-demethylubiquinol-9 in the intracellular. MNXR35271_i (EC 2.1.1.64), encoded by MetaCyc_GHGY_1884_MONOMER.
- H(+) + S-adenosyl-L-homocysteine + a phospholipid cyclopropane fatty acid <=> a phospholipid olefinic fatty acid + S-adenosyl-L-methionine in the intracellular. S-Adenosyl-L-methionine:unsaturated-phospholipid methyltransferase (cyclizing) (EC 2.1.1.79), encoded by MetaCyc_GHGY_542_MONOMER.
- H(+) + ubiquinol-7 + S-adenosyl-L-homocysteine <=> S-adenosyl-L-methionine + 3-demethylubiquinol-7 in the intracellular. MNXR23718_i (EC 2.1.1.64), encoded by MetaCyc_GHGY_1884_MONOMER.
- S-adenosyl-L-homocysteine + a protein c-terminal s-farnesyl-l-cysteine methyl ester <=> S-adenosyl-L-methionine + a protein c-terminal S-farnesyl-L-cysteine in the intracellular. MNXR19339_i (EC 2.1.1.100), encoded by MetaCyc_GHGY_2772_MONOMER.
- a peptide + a protein c-terminal S-farnesyl-L-cysteine <=> a protein S-farnesyl-L-cysteine in the intracellular. MNXR62447_i (EC 3.4.24.84), encoded by MetaCyc_GHGY_1224_MONOMER.
- precorrin-7: C44H52N4O14 + S-adenosyl-L-methionine <=> precorrin-8X(7-) + S-adenosyl-L-homocysteine + 2 H(+) in the intracellular. RXN-13826, no gene assigned.
- H(+) + 5-methoxy-2-methyl-3-octaprenylhydroquinone + S-adenosyl-L-homocysteine <=> S-adenosyl-L-methionine + 6-methoxy-2-octaprenylhydroquinone in the intracellular. MNXR36762_i (EC 2.1.1.201), encoded by MetaCyc_GHGY_961_MONOMER.
- H2O + NADP(+) + 6-methoxy-2-octaprenylhydroquinone <=> H(+) + 2-methoxy-6-(all-trans-octaprenyl)phenol + dioxygen + NADPH in the intracellular. MNXR36761_i (EC 1.14.13.-), no gene assigned.
- 2 H(+) + 2 superoxide <=> hydrogen peroxide + dioxygen in the intracellular. superoxide:superoxide oxidoreductase (EC 1.15.1.1), encoded by MetaCyc_GHGY_2661_MONOMER.
- L-phenylalanine + 10-formyltetrahydrofolate(2-) + dioxygen <=> L-tyrosine zwitterion + 10-formyltetrahydrofolate-4a-carbinolamine: C20H21N7O8 in the intracellular. RXN-13907, encoded by MetaCyc_GHGY_633_MONOMER.
- 5,6,7,8-tetrahydrobiopterin + dioxygen + L-phenylalanine <=> 4a-hydroxytetrahydrobiopterin + L-tyrosine zwitterion in the intracellular. L-phenylalanine,tetrahydrobiopterin:oxygen oxidoreductase(4-hydroxylating) (EC 1.14.16.1), encoded by MetaCyc_GHGY_633_MONOMER.
- 4a-hydroxytetrahydrobiopterin <=> H2O + 7,8-dihydrobiopterin in the intracellular. MNXR37718_i (EC 4.2.1.96), encoded by MetaCyc_GHGY_1223_MONOMER.
- 5,6,7,8-tetrahydrobiopterin + NAD(+) <=> H(+) + NADH(2-) + 7,8-dihydrobiopterin in the intracellular. MNXR37719_i (EC 1.5.1.-), no gene assigned.
- H(+) + NADH(2-) + 3,24-dioxocholest-4-en-26-oyl-CoA <=> NAD(+) + 24-hydroxy-3-oxocholest-4-en-26-oyl-CoA in the intracellular. MNXR22320_i (EC 1.1.1.35), encoded by MetaCyc_GHGY_566_MONOMER or MetaCyc_GHGY_683_MONOMER or MetaCyc_GHGY_1586_MONOMER or MetaCyc_GHGY_1805_MONOMER or MetaCyc_GHGY_3340_MONOMER or MetaCyc_GHGY_3817_MONOMER.
- H(+) + NADH(2-) + a trans tetradec-2-enoyl-[acp] <=> a myristoyl-[acp] + NAD(+) in the intracellular. MNXR23953_i (EC 1.3.1.9), no gene assigned.
- (KDO)2-(palmitoleoyl-myristoyl)-lipid A + holo-[acyl-carrier protein] <=> a myristoyl-[acp] + (KDO)2-(palmitoleoyl)-lipid IVA in the intracellular. MNXR37202_i (EC 2.3.1.-), no gene assigned.
- H(+) + a myristoyl-[acp] + malonyl-CoA <=> CoA + CO(2) + a 3-oxo-palmitoyl-[acp] in the intracellular. MNXR63797_i (EC 2.3.1.41), encoded by MetaCyc_GHGY_626_MONOMER or MetaCyc_GHGY_3235_MONOMER.
- H(+) + NADPH + a 3-oxo-palmitoyl-[acp] <=> an (R)-3-hydroxypalmitoyl-[acp] + NADP(+) in the intracellular. MNXR23882_i (EC 1.1.1.100), encoded by MetaCyc_GHGY_3233_MONOMER.
- H2O + a trans hexadecenoyl-[acp] <=> an (R)-3-hydroxypalmitoyl-[acp] in the intracellular. MNXR20008_i (EC 4.2.1.59), no gene assigned.
- H(+) + 2 ferric (2,3-dihydroxybenzoylserine)3 + NADPH <=> 2 Fe(2+) + NADP(+) + 2 (2,3-dihydroxybenzoylserine)3 in the intracellular. MNXR63963_i (EC 1.16.1.9), encoded by MetaCyc_GHGY_840_MONOMER or MetaCyc_GHGY_4394_MONOMER.
- H(+) + 2 iron chelate + NADPH <=> 2 Fe(2+) + NADP(+) + 2 a siderophore in the intracellular. MNXR63954_i (EC 1.16.1.9), encoded by MetaCyc_GHGY_840_MONOMER or MetaCyc_GHGY_4394_MONOMER.